Streptomycin biosynthesis - Corynebacterium pseudotuberculosis C231
KEGG pathway cpq00521
Organism: Corynebacterium pseudotuberculosis C231 (Prokaryotes > Bacteria > Actinomycetota > Corynebacterium)
Derived from the reference map by orthology, which does not show that the pathway is active here.
Class: Metabolism > Biosynthesis of other secondary metabolites

[dTDP-L-Rha biosynthesis, Glc-1P => dTDP-L-Rha (module M00793, complete in this genome)]
Step 1: D-Glucose 1-phosphate => dTDP-glucose. dTTP + D-Glucose 1-phosphate <=> Diphosphate + dTDP-glucose (R02328, EC 2.7.7.24). Catalysed by glucose-1-phosphate thymidylyltransferase: rfbA (CPC231_01200).
Step 2: dTDP-glucose => dTDP-4-oxo-6-deoxy-D-glucose. dTDP-glucose <=> dTDP-4-oxo-6-deoxy-D-glucose + H2O (R06513, EC 4.2.1.46). Catalysed by dTDP-glucose 4,6-dehydratase: rfbB (CPC231_01210).
Step 3: dTDP-4-oxo-6-deoxy-D-glucose <=> dTDP-4-dehydro-beta-L-rhamnose (R06514, EC 5.1.3.13). Catalysed by dTDP-4-dehydrorhamnose 3,5-epimerase/reductase: rfbD (CPC231_01205).
Step 4: dTDP-4-dehydro-beta-L-rhamnose => dTDP-L-rhamnose. dTDP-L-rhamnose + NADP+ <=> dTDP-4-dehydro-beta-L-rhamnose + NADPH + H+ (R02777, EC 1.1.1.133). Catalysed by dTDP-4-dehydrorhamnose 3,5-epimerase/reductase: rfbD.

[Further reactions]
* D-Glucose 1-phosphate <=> D-Glucose 6-phosphate (R08639, EC 5.4.2.2). Catalysed by phosphoglucomutase: CPC231_08515.
* D-Glucose 6-phosphate <=> 1D-myo-Inositol 3-phosphate (R07324, EC 5.5.1.4). Catalysed by myo-inositol-1-phosphate synthase: CPC231_00340.
* 1D-myo-Inositol 3-phosphate => myo-Inositol. 1D-myo-Inositol 3-phosphate + H2O <=> myo-Inositol + Orthophosphate (R01187, EC 3.1.3.25). Catalysed by myo-inositol-1(or 4)-monophosphatase: CPC231_06840.
* D-Glucose => D-Glucose 6-phosphate. ATP + D-Glucose <=> ADP + D-Glucose 6-phosphate (R00299, EC 2.7.1.2). Catalysed by glucokinase: CPC231_10400, CPC231_07145.

[Modules complete in this genome]
* dTDP-L-Rha biosynthesis, Glc-1P => dTDP-L-Rha (M00793)
